Path2Models BMID000000142127: Steroid hormone biosynthesis
Organism: Tetrapisispora blattae (strain ATCC 34711 / CBS 6284 / DSM 70876 / NBRC 10599 / NRRL Y-10934 / UCD 77-7)
4 reactions and 1 gene.
The model assigns no subsystems; reactions are grouped by the KEGG pathway of their KEGG reaction, so a group may be only a fragment of its pathway. Arrows are two-way because the pipeline did not curate directions.

reaction | equation | compartment | EC | gene rule | PMID
MNXR3033_i: Estradiol-17beta:NAD+ 17-oxidoreductase | H(+) + NADH(2-) + estrone ⇌ 17beta-estradiol + NAD(+) | intracellular | 1.1.1.51, 1.1.1.62 | IFA38 | -
MNXR3028_i: Estradiol-17beta:NADP+ 17-oxidoreductase | H(+) + estrone + NADPH ⇌ 17beta-estradiol + NADP(+) | intracellular | 1.1.1.51, 1.1.1.62 | IFA38 | -
MNXR5485_i: Estriol:NADP+ 17-oxidoreductase | H(+) + 16alpha-hydroxyestrone + NADPH ⇌ estriol + NADP(+) | intracellular | 1.1.1.62 | IFA38 | -
MNXR5586_i: Estriol:NAD+ 17-oxidoreductase | H(+) + NADH(2-) + 16alpha-hydroxyestrone ⇌ estriol + NAD(+) | intracellular | 1.1.1.62 | IFA38 | -